A KEGG organism pathway
Organism: Clostridium sp. OS1-26 (Prokaryotes > Bacteria > Clostridia > Clostridium)
The steps and any description are KEGG's general ones. This genome's genes are matched to them by orthology.
Only part of this genome's gene assignments is listed here.

## Reactions
* L-Glutamate <=> Ammonia + 2-Oxoglutarate. L-Glutamate + NADP+ + H2O <=> 2-Oxoglutarate + Ammonia + NADPH + H+ (R00248, EC 1.4.1.4). Catalysed by glutamate dehydrogenase (NADP+): gdhA (RCG18_25435), gdhA (RCG18_27920).
* L-Glutamine => Ammonia + L-Glutamate. L-Glutamine + H2O <=> L-Glutamate + Ammonia (R00256, EC 3.5.1.2). Catalysed by glutaminase: glsA (RCG18_02930).
* 2-Oxoglutaramate => 2-Oxoglutarate. 2-Oxoglutaramate + H2O <=> 2-Oxoglutarate + Ammonia (R00269, EC 3.5.1.3). Catalysed by omega-amidase: RCG18_27990.
* L-Glutamine => D-Glucosamine 6-phosphate. L-Glutamine + D-Fructose 6-phosphate <=> L-Glutamate + D-Glucosamine 6-phosphate (R00768, EC 2.6.1.16). Catalysed by glutamine---fructose-6-phosphate transaminase (isomerizing): glmS (RCG18_05680).
* L-Glutamine => 5-Phosphoribosylamine. 5-Phosphoribosylamine + Diphosphate + L-Glutamate <=> L-Glutamine + 5-Phospho-alpha-D-ribose 1-diphosphate + H2O (R01072, EC 2.4.2.14). Catalysed by amidophosphoribosyltransferase: purF (RCG18_02125), purF (RCG18_23210).
* 2-Oxosuccinamate => Oxaloacetate. 2-Oxosuccinamate + H2O <=> Oxaloacetate + Ammonia (R00348, EC 3.5.1.3). Catalysed by omega-amidase: RCG18_27990.
* L-Aspartate <=> Oxaloacetate. L-Aspartate + 2-Oxoglutarate <=> Oxaloacetate + L-Glutamate (R00355, EC 2.6.1.1). Catalysed by aspartate aminotransferase: RCG18_25890; aspartate aminotransferase: RCG18_25730.
* L-Aspartate => L-Alanine. L-Aspartate <=> L-Alanine + CO2 (R00397, EC 4.1.1.12). Catalysed by aspartate 4-decarboxylase: aspD (RCG18_25775).
* L-Aspartate => L-Asparagine. ATP + L-Aspartate + Ammonia <=> AMP + Diphosphate + L-Asparagine (R00483, EC 6.3.1.1). Catalysed by aspartate--ammonia ligase: asnA (RCG18_25850).
* L-Aspartate <=> L-Asparagine. ATP + L-Aspartate + L-Glutamine + H2O <=> AMP + Diphosphate + L-Asparagine + L-Glutamate (R00578, EC 6.3.5.4). Catalysed by asparagine synthase (glutamine-hydrolysing): asnB (RCG18_10680).
* N6-(1,2-Dicarboxyethyl)-AMP => Fumarate. N6-(1,2-Dicarboxyethyl)-AMP <=> Fumarate + AMP (R01083, EC 4.3.2.2). Catalysed by adenylosuccinate lyase: purB (RCG18_28140).
* L-Aspartate => N-Carbamoyl-L-aspartate. Carbamoyl phosphate + L-Aspartate <=> Orthophosphate + N-Carbamoyl-L-aspartate (R01397, EC 2.1.3.2). Catalysed by aspartate carbamoyltransferase catalytic subunit: pyrB (RCG18_04505).
* N-(L-Arginino)succinate => Fumarate. N-(L-Arginino)succinate <=> Fumarate + L-Arginine (R01086, EC 4.3.2.1). Catalysed by argininosuccinate lyase: argH (RCG18_09805).

Name of this pathway: Alanine, aspartate and glutamate metabolism - Clostridium sp. OS1-26
KEGG pathway cloo00250
Class: Metabolism > Amino acid metabolism
